One subsystem of gapfilled_cpd00017_c0 (C-CoMP-STC/GEM-mit1002), a genome-scale metabolic model of an organism or community that the file does not name: 29 reactions and 31 genes.
The model file names no subsystems; reactions are grouped by the subsystem or pathway that their identifiers have in BiGG, VMH, KEGG or MetaCyc, so a group may be only a fragment of its pathway.

- FAD + L-Proline ⇌ FADH2 + 1-Pyrroline-5-carboxylate in the cytosol. Proline dehydrogenase (EC 1.5.99.8), encoded by 617.
- NADP + L-Proline ⇌ NADPH + 2 H+ + 1-Pyrroline-5-carboxylate in the cytosol. L-Proline:NADP+ 5-oxidoreductase (EC 1.5.1.2), encoded by 2959.
- NAD + L-Proline ⇌ NADH + 2 H+ + 1-Pyrroline-5-carboxylate in the cytosol. L-Proline:NAD+ 5-oxidoreductase (EC 1.5.1.2), encoded by 2959.
- H2O + 4-Guanidinobutanamide → NH3 + 4-Guanidinobutanoate in the cytosol. 4-Guanidinobutanamide amidohydrolase (EC 3.5.1.4), encoded by 3639.
- L-Arginine + H+ → CO2 + Agmatine in the cytosol. L-arginine carboxy-lyase (agmatine-forming) (EC 4.1.1.19), encoded by 3784.
- H2O + Agmatine → NH3 + N-Carbamoylputrescine in the cytosol. Agmatine iminohydrolase (EC 3.5.3.12), encoded by 3638.
- H2O + 2 H+ + N-Carbamoylputrescine → CO2 + NH3 + Putrescine in the cytosol. N-Carbamoylputrescine amidohydrolase (EC 3.5.1.53), encoded by 3639.
- NADPH + H+ + Putrescine + L-Aspartate4-semialdehyde ⇌ H2O + NADP + (2S)-2-amino-5-[(3-aminopropyl)amino]pentanoate in the cytosol. carboxyspermidine:NADP+ oxidoreductase (EC 1.5.1.-, 1.5.1.43), encoded by 3004.
- H+ + (2S)-2-amino-5-[(3-aminopropyl)amino]pentanoate → CO2 + Spermidine in the cytosol. carboxyspermidine carboxy-lyase (spermidine-forming) (EC 4.1.1.-, 4.1.1.96), encoded by 3005.
- 2-Oxoglutarate + Putrescine ⇌ L-Glutamate + 4-Aminobutanal in the cytosol. putrescine:2-oxoglutarate aminotransferase (EC 2.6.1.29, 2.6.1.82), no gene assigned.
- 2-Oxoglutarate + N2-Succinyl-L-ornithine ⇌ L-Glutamate + N-Succinyl-L-glutamate 5-semialdehyde in the cytosol. N2-succinyl-L-ornithine:2-oxoglutarate 5-aminotransferase (EC 2.6.1.13, 2.6.1.81), encoded by 421.
- ATP + L-Glutamate → ADP + L-Glutamyl 5-phosphate in the cytosol. ATP:L-glutamate 5-phosphotransferase (EC 2.7.2.11), encoded by 1806 or 3935.
- NADPH + H+ + L-Glutamyl 5-phosphate → NADP + Phosphate + L-Glutamate5-semialdehyde in the cytosol. L-glutamate-5-semialdehyde:NADP+ 5-oxidoreductase (phosphorylating) (EC 1.2.1.41), encoded by 1807.
- H2O + NAD + L-Glutamate5-semialdehyde → NADH + L-Glutamate + 2 H+ in the cytosol. L-Glutamate 5-semialdehyde:NAD+ oxidoreductase (EC 1.2.1.88, 1.5.1.12), encoded by 3658 or 617.
- Acetyl-CoA + L-Glutamate → CoA + H+ + N-Acetyl-L-glutamate in the cytosol. Acetyl-CoA:L-glutamate N-acetyltransferase (EC 2.3.1.1), encoded by 452 or 967 or 3042 or 2496 or 3904 or 2461 or 1352.
- ATP + N-Acetyl-L-glutamate ⇌ ADP + n-acetylglutamyl-phosphate in the cytosol. ATP:N-acetyl-L-glutamate 5-phosphotransferase (EC 2.7.2.8), encoded by 456.
- NADPH + H+ + n-acetylglutamyl-phosphate → NADP + Phosphate + 2-Acetamido-5-oxopentanoate in the cytosol. N-acetyl-L-glutamate-5-semialdehyde:NADP+ 5-oxidoreductase (phosphrylating) (EC 1.2.1.38), encoded by 457.
- H2O + N-Succinyl-L-glutamate ⇌ L-Glutamate + Succinate in the cytosol. N-succinyl-L-glutamate amidohydrolase (EC 3.5.1.96), encoded by 1475.
- 2-Oxoglutarate + Ornithine ⇌ L-Glutamate + L-Glutamate5-semialdehyde in the cytosol. L-Ornithine:2-oxo-acid aminotransferase (EC 2.6.1.13), no gene assigned.
- L-Glutamate5-semialdehyde → H2O + H+ + 1-Pyrroline-5-carboxylate in the cytosol. L-glutamate 5-semialdehyde dehydratase (spontaneous), no gene assigned.
- H2O + NAD + N-Succinyl-L-glutamate 5-semialdehyde → NADH + 2 H+ + N-Succinyl-L-glutamate in the cytosol. N-succinyl-L-glutamate 5-semialdehyde:NAD+ oxidoreductase (EC 1.2.1.-, 1.2.1.71), encoded by 419.
- H2O + NADP + 4-Aminobutanal → NADPH + 2 H+ + GABA in the cytosol. 4-Aminobutyraldehyde:NAD+ oxidoreductase (EC 1.2.1.3), encoded by 517 or 3212.
- H2O + NAD + 4-Aminobutanal → NADH + 2 H+ + GABA in the cytosol. 4-aminobutanal:NAD+ 1-oxidoreductase (EC 1.2.1.-, 1.2.1.19, 1.2.1.3), encoded by 517 or 3212.
- L-Arginine + Succinyl-CoA → CoA + H+ + N2-Succinyl-L-arginine in the cytosol. succinyl-CoA:L-arginine N2-succinyltransferase (EC 2.3.1.109), encoded by 2414 or 420.
- 2 H2O + 2 H+ + N2-Succinyl-L-arginine → CO2 + 2 NH3 + N2-Succinyl-L-ornithine in the cytosol. N2-succinyl-L-arginine iminohydrolase (decarboxylating) (EC 2.6.1.69, 3.5.3.23), encoded by 1636.
- H2O + 3 H+ + Allophanate → 2 CO2 + 2 NH3 in the cytosol. Urea-1-carboxylate amidohydrolase (EC 3.5.1.54), encoded by 2213 and 2212.
- Ornithine + Carbamoylphosphate → Phosphate + H+ + Citrulline in the cytosol. Carbamoyl-phosphate:L-ornithine carbamoyltransferase (EC 2.1.3.3), encoded by 455.
- H2O + O2 + gamma-L-Glutamylputrescine → NH3 + H2O2 + gamma-glutamyl-gamma-butyraldehyde in the cytosol. rxn05124 (EC 1.4.3.-, 1.4.3.M3), no gene assigned.
- Ornithine + H+ → CO2 + Putrescine in the cytosol. L-ornithine carboxy-lyase (putrescine-forming) (EC 4.1.1.17), no gene assigned.

Genes: 421, 1806, 3935, 452, 967, 3042, 2496, 3904, 2461, 1352, 617, 3639, 3784, 2414, 420, 456, 2959, 419, 1475, 517, 3212, 1636, 1807, 457, 3658, 2213, 2212, 3638, 455, 3005, 3004

Subsystem: Arginine and proline metabolism